One subsystem of OptFlux repository model iMB745, a genome-scale metabolic model of Methanosarcina acetivorans C2A: 23 reactions and 28 genes.
The model file names no subsystems; reactions are grouped by the subsystem or pathway that their identifiers have in BiGG, VMH, KEGG or MetaCyc, so a group may be only a fragment of its pathway.

reaction | equation | compartment | EC | gene rule | PMID
Anthranilate phosphoribosyltransferase | ppi + pran <=> anth + prpp | cytoplasm | 2.4.2.18 | trpD [MA2989] | -
DKFPR | dkfp + h + nadh <=> dkmp + nad | cytoplasm | - | - | -
DOHDUS | dohau + h2o + nad => dohdu + h + nadh + nh4 | cytoplasm | - | MA_RS23965 [MA4592] | -
DHQS2 | dohdu => 3dhq | cytoplasm | - | MA_RS23965 [MA4592] | -
Indole 3 pyruvate decarboxylase | h + indpyr <=> co2 + id3acald | cytoplasm | 4.1.1.43, 4.1.1.74 | MA_RS03115 [MA0594] | -
IOR | coa + 2 fdox + indpyr <=> co2 + 2 fdred + h + indaccoa | cytoplasm | - | (iorA [MA1022] or iorA [MA1727] or MA_RS10325 [MA1982]) and (MA_RS05350 [MA1023] or MA_RS08965 [MA1726]) | -
IOR2 | coa + 2 fdox + phpyr <=> co2 + 2 fdred + h + phaccoa | cytoplasm | - | ((iorA [MA1022] or iorA [MA1727] or MA_RS10325 [MA1982]) and (MA_RS05350 [MA1023] or MA_RS08965 [MA1726])) or (MA_RS15250 [MA2909] and vorB [MA2910] and MA_RS15260 [MA2911]) | -
IOR3 | 34hpp + coa + 2 fdox <=> co2 + 2 fdred + h + hphaccoa | cytoplasm | - | (iorA [MA1022] or iorA [MA1727] or MA_RS10325 [MA1982]) and (MA_RS05350 [MA1023] or MA_RS08965 [MA1726]) | -
Phenylalanine transaminase | akg + phe-L <=> glu-L + phpyr | cytoplasm | 2.6.1.1, 2.6.1.5, 2.6.1.57 | MA_RS03340 [MA0636] or MA_RS07185 [MA1385] or MA_RS09470 [MA1819] | -
Tyrosine transaminase | akg + tyr-L <=> 34hpp + glu-L | cytoplasm | 2.6.1.1, 2.6.1.5, 2.6.1.57 | MA_RS03340 [MA0636] or MA_RS07185 [MA1385] or MA_RS09470 [MA1819] | -
Phosphoribosylanthranilate isomerase (irreversible) | pran <=> 2cpr5p | cytoplasm | 5.3.1.24 | MA_RS15670 [MA2988] | -
Indole-3-glycerol-phosphate synthase | 2cpr5p + h <=> 3ig3p + co2 + h2o | cytoplasm | 4.1.1.48 | MA_RS15690 [MA2992] | -
Tryptophan synthase (indoleglycerol phosphate) | 3ig3p + ser-L => g3p + h2o + trp-L | cytoplasm | 4.2.1.20 | trpA [MA2990] and (trpB [MA2991] or MA_RS16705 [MA3198]) | -
Tryptophan synthase (indoleglycerol phosphate) | 3ig3p <=> g3p + indole | cytoplasm | 4.1.2.8, 4.2.1.20 | trpA [MA2990] | -
Tryptophan synthase (indole) | indole + ser-L => h2o + trp-L | cytoplasm | 4.2.1.122, 4.2.1.20 | trpB [MA2991] or MA_RS16705 [MA3198] | -
Shikimate dehydrogenase | nadp + skm <=> 3dhsk + h + nadph | cytoplasm | 1.1.1.25, 1.1.1.282 | MA_RS23975 [MA4594] | -
Shikimate kinase | atp + skm <=> adp + h + skm5p | cytoplasm | 2.7.1.71 | MA_RS07150 [MA1378] or MA_RS16895 [MA3237] | -
3-phosphoshikimate 1-carboxyvinyltransferase | pep + skm5p <=> 3psme + pi | cytoplasm | 2.5.1.19 | aroA [MA4544] | -
Chorismate synthase | 3psme => chor + pi | cytoplasm | 4.2.3.5 | aroC [MA0550] | -
Anthranilate synthase | chor + gln-L => anth + glu-L + h + pyr | cytoplasm | 4.1.3.27 | MA_RS15660 [MA2986] and trpE [MA2987] | -
Chorismate mutase | chor => pphn | cytoplasm | 5.4.99.5 | MA_RS07145 [MA1377] | -
Prephenate dehydrogenase | nad + pphn => 34hpp + co2 + nadh | cytoplasm | 1.3.1.12 | MA_RS23980 [MA4595] | -
Prephenate dehydratase | h + pphn => co2 + h2o + phpyr | cytoplasm | 4.2.1.51, 4.2.1.91 | pheA [MA3150] | -

Genes: trpD, MA_RS15660, trpE, MA_RS07145, aroC, MA_RS23965, MA_RS15690, MA_RS03115, iorA, MA_RS10325, MA_RS05350, MA_RS08965, MA_RS15250, vorB, MA_RS15260, MA_RS03340, MA_RS07185, MA_RS09470, MA_RS23980, pheA, MA_RS15670, aroA, MA_RS23975, MA_RS07150, MA_RS16895, trpA, trpB, MA_RS16705

Subsystem: Tyrosine, Tryptophan, and Phenylalanine Metabolism